Arginine and proline metabolism in Homo sapiens
Subsystem of blankName (saracardoso/Metabolic_Models), a genome-scale metabolic model of Homo sapiens. It holds 65 reactions and 53 genes.

1. MAR03809, EC 2.1.3.3
   citrulline + H+ + Pi => carbamoyl-phosphate + ornithine  (mitochondria)
   Genes: OTC
   Evidence: PMID 12788037, 893420
   Rhea 19516, 19513; KEGG R01398; MetaNetX MNXR102137 Closed in the default model.

2. MAR03807, EC 2.6.1.13
   AKG + ornithine => glutamate + L-glutamate 5-semialdehyde  (mitochondria)
   Genes: OAT
   Evidence: PMID 11465067, 3816496, 6819292
   KEGG R00667; MetaNetX MNXR102220 Closed in the default model.

3. MAR03806, EC 1.5.1.12
   glutamate + 2 H+ + NADH => H2O + L-glutamate 5-semialdehyde + NAD+  (mitochondria)
   Genes: ALDH4A1
   Evidence: PMID 1286669, 2211729
   Rhea 30238, 30235; KEGG R00245; MetaNetX MNXR103352 Closed in the default model.

4. MAR03895, EC 2.7.2.11
   ATP + glutamate => ADP + glutamyl-5-phosphate  (mitochondria)
   Genes: ALDH18A1
   Evidence: PMID 10736367, 8761662
   KEGG R00239; MetaNetX MNXR100277 Closed in the default model.

5. MAR03897, EC 1.2.1.41
   glutamyl-5-phosphate + H+ + NADPH => L-glutamate 5-semialdehyde + NADP+ + Pi  (mitochondria)
   Genes: ALDH18A1
   Evidence: PMID 10736367, 8761662
   KEGG R03313; MetaNetX MNXR99896 Closed in the default model.

6. MAR08416
   acetyl-CoA + glutamate => CoA + H+ + N-acetyl-L-glutamate  (mitochondria)
   Genes: NAGS
   Rhea 24293, 24292; KEGG R00259; MetaNetX MNXR95259 Closed in the default model.

7. MAR03816, EC 3.5.3.1
   arginine + H2O => ornithine + urea  (cytosol)
   Genes: ARG2 or ARG1
   Evidence: PMID 12055339, 3583682, 743206, 9144563
   KEGG R00551; MetaNetX MNXR95945 Closed in the default model.

8. MAR04212, EC 4.1.1.17
   H+ + ornithine => CO2 + putrescine  (cytosol)
   Genes: ODC1
   Evidence: PMID 10623504, 15670771, 6853503, 8608396
   Rhea 22965, 22964; KEGG R00670; MetaNetX MNXR102209

9. MAR04075, EC 2.5.1.16
   putrescine + S-adenosylmethioninamine => 5-methylthioadenosine + H+ + spermidine  (cytosol)
   Genes: SRM
   Evidence: PMID 2730590, 3109311
   Rhea 12722, 12721; KEGG R01920; MetaNetX MNXR95860

10. MAR05384, EC 2.4.2.28
   5-methylthioadenosine + Pi => adenine + methylthioribose-1p  (cytosol)
   Genes: MTAP
   Evidence: PMID 1903946, 415762, 5378381, 7732755
   Rhea 11853, 11852; KEGG R01402; MetaNetX MNXR101745

11. MAR04077, EC 2.5.1.16, 2.5.1.22
   S-adenosylmethioninamine + spermidine => 5-methylthioadenosine + H+ + spermine  (cytosol)
   Genes: SMS or SRM
   Evidence: PMID 2730590, 3109311
   KEGG R02869; MetaNetX MNXR96042

12. MAR06938, EC 2.3.1.57
   CoA + H+ + N1-acetylspermidine <=> acetyl-CoA + spermidine  (cytosol)
   Genes: SAT1 or SAT2
   Evidence: PMID 10978316
   MetaNetX MNXR104491

13. MAR06940
   CoA + H+ + N8-acetylspermidine <=> acetyl-CoA + spermidine  (cytosol)
   MetaNetX MNXR104492

14. MAR08603, EC 2.3.1.57
   acetyl-CoA + putrescine => CoA + H+ + N-acetylputrescine  (cytosol)
   Genes: SAT1 or SAT2
   Rhea 25182, 25181; KEGG R01154; MetaNetX MNXR103335

15. MAR08604, EC 1.4.3.4
   H2O + N-acetylputrescine + O2 => H+ + H2O2 + N4-acetylaminobutanal + NH3  (cytosol)
   Genes: AOC1 or MAOB or AOC3 or AOC2 or MAOA
   KEGG R04025; MetaNetX MNXR95900

16. MAR08605, EC 1.2.1.3
   H2O + N4-acetylaminobutanal + NAD+ => 4-acetamidobutanoate + 2 H+ + NADH  (cytosol)
   Genes: ALDH3A2 or ALDH2 or ALDH1B1 or ALDH9A1 or ALDH7A1
   KEGG R05050; MetaNetX MNXR101805

17. MAR06965, EC 2.5.1.46
   dehydrospermidine + H+ + NADH <=> NAD+ + spermidine  (cytosol)
   Genes: DHPS
   Evidence: PMID 9188485, 9188485, 9188485, 9188485
   Rhea 19908, 19905; KEGG R07477; MetaNetX MNXR103562

18. MAR08606, EC 1.4.3.22
   H2O + O2 + putrescine => 4-aminobutanal + H+ + H2O2 + NH3  (cytosol)
   Genes: AOC1 or AOC2
   KEGG R01151; MetaNetX MNXR103334 Closed in the default model.

19. MAR08425, EC 3.5.1.14
   H2O + N-acetylornithine <=> acetate + ornithine  (cytosol)
   Genes: ABHD14A-ACY1 or ACY1
   KEGG R00669; MetaNetX MNXR95377

20. MAR03832, EC 3.5.3.6
   arginine + H2O => citrulline + H+ + NH3  (cytosol)
   KEGG R00552 Closed in the default model.

21. MAR03956, EC 4.2.1.1
   CO2 + H2O => H+ + HCO3-  (mitochondria)
   Genes: CA5B or CA5A
   Rhea 10750, 10748; KEGG R10092; MetaNetX MNXR100482

22. MAR04073, EC 4.1.1.50
   H+ + SAM => CO2 + S-adenosylmethioninamine  (cytosol)
   Genes: AMD1
   Evidence: PMID 1764068
   Rhea 15982, 15981; KEGG R00178; MetaNetX MNXR95455

23. MAR04190, EC 1.14.13.39
   arginine + H+ + NADPH + O2 => H2O + N-(omega)-hydroxyarginine + NADP+  (cytosol)
   Genes: NOS2 or NOS1 or NOS3
   Evidence: PMID 11125020, 7515853
   KEGG R00558; MetaNetX MNXR102006, MNXR106582 Closed in the default model.

24. MAR03993, EC 1.14.13.39
   2 N-(omega)-hydroxyarginine + NADPH + 2 O2 => 2 citrulline + H+ + 2 H2O + NADP+ + 2 NO  (cytosol)
   Genes: NOS2 or NOS1 or NOS3
   KEGG R00111; MetaNetX MNXR102007, MNXR106395 Closed in the default model.

25. MAR04191, EC 4.1.1.19
   arginine + H+ => agmatine + CO2  (mitochondria)
   Genes: AZIN2
   Evidence: PMID 10800966, 14738999
   KEGG R00566; MetaNetX MNXR95940 Closed in the default model.

26. MAR04424, EC 3.5.3.11
   agmatine + H2O => putrescine + urea  (mitochondria)
   Genes: AGMAT
   Evidence: PMID 11804860, 14648699
   Rhea 13930, 13929; KEGG R01157; MetaNetX MNXR95554

27. MAR04422, EC 4.1.1.17
   H+ + ornithine => CO2 + putrescine  (extracellular)
   Genes: ODC1
   Evidence: PMID 10623504, 15670771, 6853503, 8608396
   Rhea 22965, 22964; KEGG R00670; MetaNetX MNXR102209

28. MAR04423, EC 1.4.3.10, 1.4.3.6
   H2O + O2 + putrescine => 4-aminobutanal + H+ + H2O2 + NH3  (extracellular)
   Genes: AOC1 or AOC3 or AOC2
   Evidence: PMID 12072962, 15795708, 17006978, 6403048
   KEGG R01151; MetaNetX MNXR103334 Closed in the default model.

29. MAR04583, EC 2.1.1.2
   creatine + H+ + SAH <=> guanidinoacetate + SAM  (cytosol)
   Genes: GAMT
   Evidence: PMID 11165387, 12969151, 13192118, 15465786, 8547310
   KEGG R01883; MetaNetX MNXR107215, MNXR99917

30. MAR06932, EC 1.4.3.6, 1.4.3.21, 1.4.3.22
   H2O + O2 + spermine => H+ + H2O2 + NH3 + spermine monoaldehyde  (extracellular)
   Genes: AOC1 or AOC3 or AOC2
   Evidence: PMID 7040832, 10047787
   MetaNetX MNXR103467 Closed in the default model.

31. MAR06935, EC 1.4.3.6, 1.4.3.21, 1.4.3.22
   H2O + O2 + spermine monoaldehyde => H+ + H2O2 + NH3 + spermine dialdehyde  (extracellular)
   Genes: AOC1 or AOC3 or AOC2
   Evidence: PMID 10047787, 7040832
   MetaNetX MNXR103472 Closed in the default model.

32. MAR06942, EC 1.4.3.6, 1.4.3.21, 1.4.3.22
   H2O + O2 + spermidine => H+ + H2O2 + NH3 + spermidine monoaldehyde 1  (extracellular)
   Genes: AOC1 or AOC3 or AOC2
   Evidence: PMID 10047787, 7040832
   MetaNetX MNXR103473 Closed in the default model.

33. MAR06948, EC 1.4.3.6, 1.4.3.21, 1.4.3.22
   H2O + O2 + spermidine monoaldehyde 1 => H+ + H2O2 + NH3 + spermidine dialdehyde  (extracellular)
   Genes: AOC1 or AOC3 or AOC2
   Evidence: PMID 7040832, 10047787
   MetaNetX MNXR103885 Closed in the default model.

34. MAR06945, EC 1.4.3.6, 1.4.3.21, 1.4.3.22
   H2O + O2 + spermidine => H+ + H2O2 + NH3 + spermidine monoaldehyde 2  (extracellular)
   Genes: AOC1 or AOC3 or AOC2
   Evidence: PMID 7040832, 10047787
   MetaNetX MNXR103468 Closed in the default model.

35. MAR06951, EC 1.4.3.6, 1.4.3.21, 1.4.3.22
   H2O + O2 + spermidine monoaldehyde 2 => H+ + H2O2 + NH3 + spermidine dialdehyde  (extracellular)
   Genes: AOC1 or AOC3 or AOC2
   Evidence: PMID 10047787, 7040832
   MetaNetX MNXR103469 Closed in the default model.

36. MAR06966, EC 2.5.1.46
   1,3-diaminopropane + 1-pyrroline <=> dehydrospermidine  (cytosol)
   Genes: DHPS
   Evidence: PMID 9188485, 9188485, 9188485, 9188485
   MetaNetX MNXR103563

37. MAR08426, EC 3.5.3.1
   arginine + H2O => ornithine + urea  (mitochondria)
   Genes: ARG2 or ARG1
   KEGG R00551; MetaNetX MNXR95945 Closed in the default model.

38. MAR08427, EC 2.7.3.2
   ADP + creatine-phosphate + H+ => ATP + creatine  (mitochondria)
   Genes: CKM or CKMT2 or CKB or CKMT1A or CKMT1B
   MetaNetX MNXR96757 Closed in the default model.

39. MAR08431
   creatine-phosphate => creatinine + Pi  (cytosol)
   MetaNetX MNXR96917

40. MAR08432, EC 1.5.8.3
   FAD + sarcosine + THF => 5,10-methylene-THF + FADH2 + glycine  (mitochondria)
   Genes: SARDH
   MetaNetX MNXR104274 Closed in the default model.

41. 2, 3-Diketo-5-Methylthio-1-Phosphopentane Degradation Reaction (MAR00251)
   2,3-diketo-5-methylthiopentyl-1-phosphate + H2O + O2 => 4-methylthio-2-oxobutanoic acid + formate + 2 H+ + Pi  (cytosol)
   Evidence: PMID 2543672
   MetaNetX MNXR97497 Closed in the default model.

42. MAR08607
   4-methylthio-2-oxobutanoic acid + glutamine + 2 H+ => glutamate + methionine  (cytosol)
   MetaNetX MNXR105128

43. L-Arginine, NADPH:Oxygen Oxidoreductase (Nitric-Oxide-Forming) (MAR02023), EC 1.14.13.39
   arginine + 2 NADPH + 2 O2 => citrulline + 2 H2O + 2 NADP+ + NO  (cytosol)
   Genes: NOS2 or NOS1 or NOS3
   Evidence: PMID 11125020, 7515853

44. MAR03819, EC 1.5.1.12
   1-pyrroline-5-carboxylate + H+ + H2O => L-glutamate 5-semialdehyde  (cytosol)
   Genes: ALDH4A1
   KEGG R03314; MetaNetX MNXR99897 Closed in the default model.

45. MAR03820, EC 1.5.1.12
   1-pyrroline-5-carboxylate + H+ + H2O => L-glutamate 5-semialdehyde  (mitochondria)
   Genes: ALDH4A1
   Evidence: PMID 1286669, 2211729, 8621661
   KEGG R03314; MetaNetX MNXR99897 Closed in the default model.

46. MAR03833, EC 1.5.1.2
   1-pyrroline-5-carboxylate + 2 H+ + NADPH => NADP+ + proline  (cytosol)
   Genes: PYCR3 or PYCR2 or PYCR1 or LEFTY1
   Evidence: PMID 12514185, 2722838, 3768405, 6250440
   KEGG R01251; MetaNetX MNXR102302 Closed in the default model.

47. MAR04776, EC 1.14.11.2
   AKG + O2 + proline => CO2 + succinate + trans-4-hydroxy-L-proline  (cytosol)
   Genes: P4HA2 or P4HA1 or P4HA3
   KEGG R01252; MetaNetX MNXR103186

48. MAR04778, EC 1.5.1.2
   NAD+ + trans-4-hydroxy-L-proline => 2 H+ + L-1-pyrroline-3-hydroxy-5-carboxylate + NADH  (cytosol)
   Genes: PYCR3 or PYCR2 or PYCR1 or LEFTY1
   Evidence: PMID 12514185, 3768405, 6250440, 675382
   KEGG R03291; MetaNetX MNXR100698 Closed in the default model.

49. MAR04780, EC 1.5.1.2
   NADP+ + trans-4-hydroxy-L-proline => 2 H+ + L-1-pyrroline-3-hydroxy-5-carboxylate + NADPH  (cytosol)
   Genes: PYCR3 or PYCR2 or PYCR1 or LEFTY1
   Evidence: PMID 12514185, 3768405, 6250440, 675382
   KEGG R03293; MetaNetX MNXR100699 Closed in the default model.

50. MAR08610, EC 1.5.99.8
   FAD + proline => 1-pyrroline-5-carboxylate + FADH2 + H+  (cytosol)
   Genes: PRODH2
   KEGG R10507; MetaNetX MNXR103187 Closed in the default model.

51. MAR03835, EC 1.5.1.2
   1-pyrroline-5-carboxylate + 2 H+ + NADH => NAD+ + proline  (cytosol)
   Genes: PYCR3 or PYCR2 or PYCR1 or LEFTY1
   Evidence: PMID 12376638, 12514185, 16730026, 3768405, 6250440, 9003320
   KEGG R01248; MetaNetX MNXR102303 Closed in the default model.

52. MAR03837, EC 1.5.1.2
   1-pyrroline-5-carboxylate + 2 H+ + NADH => NAD+ + proline  (mitochondria)
   Genes: PYCR3 or PYCR2 or PYCR1 or LEFTY1
   KEGG R01248; MetaNetX MNXR102303 Closed in the default model.

53. MAR04777, EC 1.14.11.2
   AKG + O2 + proline => CO2 + succinate + trans-4-hydroxy-L-proline  (mitochondria)
   Genes: P4HA2 or P4HA1 or P4HA3
   KEGG R01252; MetaNetX MNXR103186 Closed in the default model.

54. MAR04779, EC 1.5.1.2
   NAD+ + trans-4-hydroxy-L-proline => 2 H+ + L-1-pyrroline-3-hydroxy-5-carboxylate + NADH  (mitochondria)
   Genes: PYCR3 or PYCR2 or PYCR1 or LEFTY1
   Evidence: PMID 12514185, 3768405, 6250440, 675382
   KEGG R03291; MetaNetX MNXR100698 Closed in the default model.

55. MAR04784, EC 1.5.1.12
   2 H2O + L-1-pyrroline-3-hydroxy-5-carboxylate + NAD+ => H+ + L-erythro-4-hydroxyglutamate + NADH  (mitochondria)
   Genes: ALDH4A1
   Evidence: PMID 1286669, 15535970, 2211729
   KEGG R04444; MetaNetX MNXR102616 Closed in the default model.

56. MAR04786, EC 2.6.1.1, 2.6.1.23
   AKG + L-erythro-4-hydroxyglutamate => 4-hydroxy-2-oxoglutarate + glutamate  (mitochondria)
   Genes: GOT1 or GOT2
   KEGG R05052; MetaNetX MNXR109292 Closed in the default model.

57. MAR04787, EC 4.1.3.16
   4-hydroxy-2-oxoglutarate => glyoxalate + pyruvate  (mitochondria)
   Genes: HOGA1
   KEGG R00470; MetaNetX MNXR97219 Closed in the default model.

58. MAR08097, EC 1.5.1.12
   2 H+ + L-erythro-4-hydroxyglutamate + NADH => H2O + L-4-hydroxyglutamate semialdehyde + NAD+  (mitochondria)
   Genes: ALDH4A1
   KEGG R05051; MetaNetX MNXR95015 Closed in the default model.

59. MAR08098, EC 2.6.1.21
   L-erythro-4-hydroxyglutamate + OAA => 4-hydroxy-2-oxoglutarate + aspartate  (mitochondria)
   Genes: GOT2
   KEGG R05053; MetaNetX MNXR109293, MNXR97910 Closed in the default model.

60. MAR04785, EC 1.5.1.12
   2 H2O + L-1-pyrroline-3-hydroxy-5-carboxylate + NADP+ => H+ + L-erythro-4-hydroxyglutamate + NADPH  (mitochondria)
   Genes: ALDH4A1
   Evidence: PMID 1286669, 2211729
   KEGG R04445; MetaNetX MNXR105368 Closed in the default model.

61. MAR08096, EC 1.5.1.12
   H+ + H2O + L-1-pyrroline-3-hydroxy-5-carboxylate => L-4-hydroxyglutamate semialdehyde  (mitochondria)
   Genes: ALDH4A1
   KEGG R04443; MetaNetX MNXR102617 Closed in the default model.

62. MAR04781, EC 1.5.1.2
   NADP+ + trans-4-hydroxy-L-proline => 2 H+ + L-1-pyrroline-3-hydroxy-5-carboxylate + NADPH  (mitochondria)
   Genes: PYCR3 or PYCR2 or PYCR1 or LEFTY1
   Evidence: PMID 12514185, 3768405, 6250440, 675382
   KEGG R03293; MetaNetX MNXR100699 Closed in the default model.

63. MAR08611, EC 1.5.99.8
   FAD + proline => 1-pyrroline-5-carboxylate + FADH2 + H+  (mitochondria)
   Genes: PRODH or PRODH2
   KEGG R10507; MetaNetX MNXR103187 Closed in the default model.

64. MAR03838, EC 1.5.99.8
   1-pyrroline-5-carboxylate + H+ + ubiquinol => proline + ubiquinone  (mitochondria)
   Genes: PRODH or PRODH2
   Evidence: PMID 18506409 Closed in the default model.

65. MAR08609, EC 1.5.1.2
   1-pyrroline-5-carboxylate + 2 H+ + NADPH => NADP+ + proline  (mitochondria)
   Genes: PYCR3 or PYCR2 or PYCR1 or LEFTY1
   KEGG R01251; MetaNetX MNXR102302 Closed in the default model.